Nucleotide Metabolism in an organism or community that the file does not name
Subsystem of SRR9220025.asm1 (Gibbons-Lab/2021_microbiome_course_data), a genome-scale metabolic model of an organism or community that the file does not name. It holds 50 reactions and 21 genes.
The model file names no subsystems; reactions are grouped by the subsystem or pathway that their identifiers have in BiGG, VMH, KEGG or MetaCyc, so a group may be only a fragment of its pathway.

reaction | equation | compartment | EC | gene rule | PMID
Adenylate kinase (Inorganic triphosphate) | AMP + Inorganic triphosphate <-> ADP + Diphosphate | cytosol | 2.7.4.3 | k141_53_57 | -
Adenylate kinase (Inorganic triphosphate) | AMP + Inorganic triphosphate <-> ADP + Diphosphate | cytosol | - | k141_53_57 | -
ADPribose diphosphatase | ADPribose + H2O -> AMP + Alpha-D-Ribose 5-phosphate + 2 H+ | cytosol | - | k141_62_7 | -
NCAIR synthetase and NCAIR mutase | 5-amino-1-(5-phospho-D-ribosyl)imidazole + ATP + Bicarbonate -> 5-amino-1-(5-phospho-D-ribosyl)imidazole-4-carboxylate + ADP + H+ + Phosphate | cytosol | - | k141_28_30 and k141_28_31 | -
ATP pyridoxal 5'-phosphotransferase | ATP + Pyridoxamine -> ADP + Pyridoxamine 5'-phosphate + H+ | cytosol | - | k141_52_8 | -
Carbamate kinase | ATP + CO2 + Ammonium -> ADP + Carbamoyl phosphate + 2 H+ | cytosol | - | k141_39_59 | -
Aspartate carbamoyltransferase | L-Aspartate + Carbamoyl phosphate -> N-Carbamoyl-L-aspartate + H+ + Phosphate | cytosol | - | k141_50_85 | -
DTTP cytidine 5'-phosphotransferase | Cytidine + DTTP <-> CMP + DTDP + H+ | cytosol | - | k141_65_8 | -
NAD kinase dTTP | DTTP + NAD+ <-> DTDP + NADP+ + H+ | cytosol | - | k141_46_45 | -
CMP deaminase | CMP + H2O + H+ -> Ammonium + UMP | cytosol | 3.5.4.12 | k141_29_22 | -
CTP synthase  NH3 | ATP + Ammonium + UTP -> ADP + CTP + 2 H+ + Phosphate | cytosol | 6.3.4.2 | k141_37_161 | -
Cytidine kinase (ATP) | ATP + Cytidine -> ADP + CMP + H+ | cytosol | - | k141_65_8 | -
Cytidine kinase (GTP) | Cytidine + GTP -> CMP + GDP + H+ | cytosol | - | k141_65_8 | -
Cytidylate kinase (dCMP,dGTP) | Cytidine + DGTP <-> CMP + DGDP + H+ | cytosol | - | k141_65_8 | -
DATP cytidine 5'-phosphotransferase | Cytidine + DATP -> CMP + DADP + H+ | cytosol | - | k141_65_8 | -
Deoxyadenosine kinase | ATP + Deoxyadenosine -> ADP + DAMP + H+ | cytosol | - | k141_65_61 | -
DATP uridine 5'-phosphotransferase | DATP + Uridine -> DADP + UMP + H+ | cytosol | - | k141_65_8 | -
DCTP cytidine 5'-phosphotransferase | Cytidine + DCTP -> CMP + DCDP + H+ | cytosol | - | k141_65_8 | -
ATP deoxyguanosine 5'-phosphotransferase | ATP + Deoxyguanosine -> ADP + DGMP + H+ | cytosol | - | k141_65_61 | -
DGTP uridine 5'-phosphotransferase | DGTP + Uridine -> DGDP + UMP + H+ | cytosol | - | k141_65_8 | -
Dihydoorotic acid dehydrogenase NAD | (S)-Dihydroorotate + NAD+ -> H+ + NADH + Orotate | cytosol | - | k141_50_89 and k141_50_90 | -
Deoxyribokinase | ATP + Deoxyribose -> 2-Deoxy-D-ribose 5-phosphate + ADP + H+ | cytosol | - | k141_10_64 | -
DTTP uridine 5'-phosphotransferase | DTTP + Uridine -> DTDP + UMP + H+ | cytosol | - | k141_65_8 | -
DUTP cytidine 5'-phosphotransferase | Cytidine + DUTP -> CMP + DUDP + H+ | cytosol | - | k141_65_8 | -
Deoxyuridine phosphorylase | Deoxyuridine + Phosphate <-> 2-Deoxy-D-ribose 1-phosphate + Uracil | cytosol | - | k141_53_104 or k141_53_95 | -
Purine-nucleoside phosphorylase (Deoxyadenosine) | Deoxyadenosine + Phosphate <-> 2-Deoxy-D-ribose 1-phosphate + Adenine | cytosol | - | k141_53_95 | -
Purine-nucleoside phosphorylase (Deoxyguanosine) | Deoxyguanosine + Phosphate <-> 2-Deoxy-D-ribose 1-phosphate + Guanine | cytosol | - | k141_53_95 | -
Purine-nucleoside phosphorylase (Deoxyinosine) | Deoxyinosine + Phosphate <-> 2-Deoxy-D-ribose 1-phosphate + Hypoxanthine | cytosol | - | k141_53_95 | -
Purine-nucleoside phosphorylase (Inosine) | Inosine + Phosphate <-> Hypoxanthine + Alpha-D-Ribose 1-phosphate | cytosol | - | k141_53_95 | -
Purine-nucleoside phosphorylase (Adenosine) | Adenosine + Phosphate <-> Adenine + Alpha-D-Ribose 1-phosphate | cytosol | - | k141_53_95 | -
Purine-nucleoside phosphorylase (Xanthosine) | Phosphate + Xanthosine <-> Alpha-D-Ribose 1-phosphate + Xanthine | cytosol | - | k141_53_95 | -
Pyrimidine-nucleoside phosphorylase (cytosine) | Cytidine + Phosphate <-> Cytosine + Alpha-D-Ribose 1-phosphate | cytosol | - | k141_53_104 | -
DUTP uridine 5'-phosphotransferase | DUTP + Uridine -> DUDP + UMP + H+ | cytosol | - | k141_65_8 | -
Glutamyl-tRNA synthetase | ATP + L-Glutamate + TRNA (Glu) -> AMP + L-Glutamyl-tRNA(Glu) + Diphosphate | cytosol | - | k141_14_71 | -
5-Methylcytosine aminohydrolase | 5-Methylcytosine + H2O + H+ -> Ammonium + Thymine | cytosol | 3.5.4.1 | k141_4_14 | -
Nucleoside triphosphate pyrophosphorylase (ditp) | DITP(4-) + H2O -> DIMP C10H12N4O7P + Diphosphate + H+ | cytosol | - | k141_50_23 | -
Nucleoside triphosphate pyrophosphorylase (xtp) | H2O + XTP -> Diphosphate + Xanthosine 5'-phosphate + H+ | cytosol | - | k141_50_23 | -
Nucleoside triphosphate pyrophosphorylase (dgtp) | DGTP + H2O -> DGMP + Diphosphate + H+ | cytosol | - | k141_50_23 | -
Nucleoside triphosphate pyrophosphorylase (gtp) | GTP + H2O -> GMP + Diphosphate + H+ | cytosol | - | k141_50_23 | -
Nucleoside triphosphate pyrophosphorylase (utp) | H2O + UTP -> Diphosphate + UMP + H+ | cytosol | - | k141_50_23 | -
Nucleoside triphosphate pyrophosphorylase (itp) | H2O + ITP -> IMP + Diphosphate + H+ | cytosol | - | k141_50_23 | -
Purine-nucleoside phosphorylase (Guanosine) | Guanosine + Phosphate -> Guanine + Alpha-D-Ribose 1-phosphate | cytosol | - | k141_53_95 | -
Pyrimidine-nucleoside phosphorylase (uracil) | Phosphate + Uridine -> Alpha-D-Ribose 1-phosphate + Uracil | cytosol | - | k141_53_104 | -
UTP cytidine 5'-phosphotransferase | Cytidine + UTP -> CMP + UDP + H+ | cytosol | - | k141_65_8 | -
DCTP uridine 5'-phosphotransferase | DCTP + Uridine -> DCDP + UMP + H+ | cytosol | - | k141_65_8 | -
UTP uridine 5'-phosphotransferase | Uridine + UTP -> UDP + UMP + H+ | cytosol | - | k141_65_8 | -
Uridine kinase (ATP:Uridine) | ATP + Uridine -> ADP + UMP + H+ | cytosol | - | k141_65_8 | -
Uridine kinase (GTP:Uridine) | GTP + Uridine -> GDP + UMP + H+ | cytosol | - | k141_65_8 | -
Uridine kinase (ITP:Uridine) | ITP + Uridine -> IDP + UMP + H+ | cytosol | - | k141_65_8 | -
ITP cytidine 5'-phosphotransferase | Cytidine + ITP -> CMP + IDP + H+ | cytosol | - | k141_52_82 | -